A KEGG organism pathway
Organism: Phodopus roborovskii (desert hamster) (Eukaryotes > Animals > Mammals > Rodents)
The steps and any description are KEGG's general ones. This genome's genes are matched to them by orthology.

[Reaction sequence 1]
1) Glycerone phosphate <=> D-Glyceraldehyde 3-phosphate. D-Glyceraldehyde 3-phosphate <=> Glycerone phosphate (R01015, EC 5.3.1.1). Catalysed by triosephosphate isomerase (TIM): Tpi1 (127213048).
2) D-Glyceraldehyde 3-phosphate <=> 3-Phospho-D-glyceroyl phosphate. D-Glyceraldehyde 3-phosphate + Orthophosphate + NAD+ <=> 3-Phospho-D-glyceroyl phosphate + NADH + H+ (R01061, EC 1.2.1.12). Catalysed by glyceraldehyde 3-phosphate dehydrogenase (phosphorylating): Gapdh (127212843), 127216177, 127220683, 127221260, 127223390, 127226837, 127227226, 127229399, 127230583, 127232928, 127235653.
3) 3-Phospho-D-glyceroyl phosphate <=> 3-Phospho-D-glycerate. ATP + 3-Phospho-D-glycerate <=> ADP + 3-Phospho-D-glyceroyl phosphate (R01512, EC 2.7.2.3). Catalysed by phosphoglycerate kinase: Pgk1 (127217668), Pgk2 (127236750), 127238534.
4) 3-Phospho-D-glycerate <=> 2-Phospho-D-glycerate. 2-Phospho-D-glycerate <=> 3-Phospho-D-glycerate (R01518, EC 5.4.2.11). Catalysed by 2,3-bisphosphoglycerate-dependent phosphoglycerate mutase: Pgam1 (127233316), Pgam2 (127233974), 127237556, 127238064.
5) 2-Phospho-D-glycerate <=> Phosphoenolpyruvate. 2-Phospho-D-glycerate <=> Phosphoenolpyruvate + H2O (R00658, EC 4.2.1.11). Catalysed by enolase 1/2/3: Eno2 (127213041), Eno1 (127213410), 127217647, Eno3 (127218992), 127219170, 127222855, 127230139; enolase 4: Eno4 (127233350).
6) Phosphoenolpyruvate => Pyruvate. ATP + Pyruvate <=> ADP + Phosphoenolpyruvate (R00200, EC 2.7.1.40). Catalysed by pyruvate kinase: 127234367; pyruvate kinase isozymes R/L: Pklr (127232814).

[Reaction sequence 2]
1) Ammonia => Carbamoyl phosphate. 2 ATP + Ammonia + CO2 + H2O <=> 2 ADP + Orthophosphate + Carbamoyl phosphate (R00149, EC 6.3.4.16). Catalysed by carbamoyl-phosphate synthase (ammonia): Cps1 (127226400).
2) Carbamoyl phosphate + L-Ornithine => L-Citrulline. Carbamoyl phosphate + L-Ornithine <=> Orthophosphate + L-Citrulline (R01398, EC 2.1.3.3). Catalysed by ornithine carbamoyltransferase: Otc (127217105).
3) L-Citrulline + L-Aspartate => N-(L-Arginino)succinate. ATP + L-Citrulline + L-Aspartate <=> AMP + Diphosphate + N-(L-Arginino)succinate (R01954, EC 6.3.4.5). Catalysed by argininosuccinate synthase: Ass1 (127222732).
4) N-(L-Arginino)succinate => L-Arginine + Fumarate. N-(L-Arginino)succinate <=> Fumarate + L-Arginine (R01086, EC 4.3.2.1). Catalysed by argininosuccinate lyase: Asl (127236908).
5) L-Arginine => L-Ornithine + Urea. L-Arginine + H2O <=> L-Ornithine + Urea (R00551, EC 3.5.3.1). Catalysed by arginase: Arg1 (127215074), Arg2 (127230897).

[Reaction sequence 3]
1) D-Fructose 6-phosphate + D-Glyceraldehyde 3-phosphate <=> D-Erythrose 4-phosphate + D-Xylulose 5-phosphate (R01067, EC 2.2.1.1). Catalysed by transketolase: Tktl2 (127220466), Tkt (127236863).
2) D-Erythrose 4-phosphate + D-Fructose 6-phosphate <=> Sedoheptulose 7-phosphate + D-Glyceraldehyde 3-phosphate. Sedoheptulose 7-phosphate + D-Glyceraldehyde 3-phosphate <=> D-Erythrose 4-phosphate + D-Fructose 6-phosphate (R08575, EC 2.2.1.2). Catalysed by transaldolase: Taldo1 (127228546).
3) Sedoheptulose 7-phosphate + D-Glyceraldehyde 3-phosphate <=> D-Ribose 5-phosphate + D-Xylulose 5-phosphate (R01641, EC 2.2.1.1). Catalysed by transketolase: Tktl2, Tkt.
4) D-Xylulose 5-phosphate <=> D-Ribulose 5-phosphate. D-Ribulose 5-phosphate <=> D-Xylulose 5-phosphate (R01529, EC 5.1.3.1). Catalysed by ribulose-phosphate 3-epimerase: Rpe (127226396).
5) D-Ribulose 5-phosphate <=> D-Ribose 5-phosphate. D-Ribose 5-phosphate <=> D-Ribulose 5-phosphate (R01056, EC 5.3.1.6). Catalysed by ribose 5-phosphate isomerase A: 127235735.

[Reaction sequence 4]
1) Oxaloacetate + Acetyl-CoA => Citrate. Citrate + CoA <=> Acetyl-CoA + H2O + Oxaloacetate (R00351, EC 2.3.3.1). Catalysed by citrate synthase: Cs (127215633).
2) Citrate => Isocitrate. Citrate <=> cis-Aconitate + H2O (R01325, EC 4.2.1.3). Catalysed by aconitate hydratase: Aco1 (127224501), Aco2 (127225835). Then: Isocitrate <=> cis-Aconitate + H2O (R01900, EC 4.2.1.3). Catalysed by aconitate hydratase: Aco1, Aco2. Alternatively: Citrate <=> Isocitrate (R01324, EC 4.2.1.3). Catalysed by aconitate hydratase: Aco1, Aco2.
3) Isocitrate => 2-Oxoglutarate. Isocitrate + NADP+ <=> Oxalosuccinate + NADPH + H+ (R01899, EC 1.1.1.42). Catalysed by isocitrate dehydrogenase: Idh1 (127226387), Idh2 (127238160). Then: Oxalosuccinate <=> 2-Oxoglutarate + CO2 (R00268, EC 1.1.1.42). Catalysed by isocitrate dehydrogenase: Idh1, Idh2. Alternatively: Isocitrate + NADP+ <=> 2-Oxoglutarate + CO2 + NADPH + H+ (R00267, EC 1.1.1.42). Catalysed by isocitrate dehydrogenase: Idh1, Idh2. Alternatively: Isocitrate + NAD+ <=> 2-Oxoglutarate + CO2 + NADH + H+ (R00709, EC 1.1.1.41). Catalysed by isocitrate dehydrogenase (NAD+): Idh3g (127217342), Idh3b (127221451), Idh3a (127231760).

[Reaction sequence 5]
1) 3-Phospho-D-glycerate <=> 3-Phosphonooxypyruvate. 3-Phospho-D-glycerate + NAD+ <=> 3-Phosphonooxypyruvate + NADH + H+ (R01513, EC 1.1.1.95). Catalysed by D-3-phosphoglycerate dehydrogenase / 2-oxoglutarate reductase: Phgdh (127232687).
2) 3-Phosphonooxypyruvate <=> O-Phospho-L-serine. O-Phospho-L-serine + 2-Oxoglutarate <=> 3-Phosphonooxypyruvate + L-Glutamate (R04173, EC 2.6.1.52). Catalysed by phosphoserine aminotransferase: Psat1 (127228918).
3) O-Phospho-L-serine => L-Serine. O-Phospho-L-serine + H2O <=> L-Serine + Orthophosphate (R00582, EC 3.1.3.3). Catalysed by phosphoserine phosphatase: Psph (127237035).

[Reaction sequence 6]
1) L-Glutamate => L-Glutamyl 5-phosphate. ATP + L-Glutamate <=> ADP + L-Glutamyl 5-phosphate (R00239, EC 2.7.2.11). Catalysed by delta-1-pyrroline-5-carboxylate synthetase: Aldh18a1 (127233246).
2) L-Glutamyl 5-phosphate => L-Glutamate 5-semialdehyde. L-Glutamate 5-semialdehyde + Orthophosphate + NADP+ <=> L-Glutamyl 5-phosphate + NADPH + H+ (R03313, EC 1.2.1.41). Catalysed by delta-1-pyrroline-5-carboxylate synthetase: Aldh18a1.
3) L-Glutamate 5-semialdehyde => (S)-1-Pyrroline-5-carboxylate. L-Glutamate 5-semialdehyde <=> (S)-1-Pyrroline-5-carboxylate + H2O (R03314). Non-enzymatic.
4) (S)-1-Pyrroline-5-carboxylate => L-Proline. L-Proline + NADP+ <=> (S)-1-Pyrroline-5-carboxylate + NADPH + H+ (R01251, EC 1.5.1.2). Catalysed by pyrroline-5-carboxylate reductase: Pycr1 (127220387), Pycr2 (127223696), Pycr3 (127225667).

[Reaction sequence 7]
1) L-Serine + L-Homocysteine => L-Cystathionine. L-Serine + L-Homocysteine <=> L-Cystathionine + H2O (R01290, EC 4.2.1.22). Catalysed by cystathionine beta-synthase: Cbs (127224169).
2) L-Cystathionine => L-Cysteine. L-Cystathionine + H2O <=> L-Cysteine + Ammonia + 2-Oxobutanoate (R01001, EC 4.4.1.1). Catalysed by cystathionine gamma-lyase: Cth (127230415).

[Further reactions]
3-Methyl-2-oxobutanoic acid <=> L-Valine. L-Valine + 2-Oxoglutarate <=> 3-Methyl-2-oxobutanoic acid + L-Glutamate (R01214, EC 2.6.1.42). Catalysed by branched-chain amino acid aminotransferase: Bcat1 (127213116), Bcat2 (127213821).
(S)-3-Methyl-2-oxopentanoic acid <=> L-Isoleucine. L-Isoleucine + 2-Oxoglutarate <=> (S)-3-Methyl-2-oxopentanoic acid + L-Glutamate (R02199, EC 2.6.1.42). Catalysed by branched-chain amino acid aminotransferase: Bcat1, Bcat2.
L-Homocysteine => L-Methionine. 5-Methyltetrahydrofolate + L-Homocysteine <=> Tetrahydrofolate + L-Methionine (R00946, EC 2.1.1.13). Catalysed by 5-methyltetrahydrofolate--homocysteine methyltransferase: Mtr (127229777).
L-Glutamate => N-Acetyl-L-glutamate. Acetyl-CoA + L-Glutamate <=> CoA + N-Acetyl-L-glutamate (R00259, EC 2.3.1.1). Catalysed by N-acetylglutamate synthase: Nags (127217434).
L-Threonine => 2-Oxobutanoate. L-Threonine <=> 2-Oxobutanoate + Ammonia (R00996, EC 4.3.1.19). Catalysed by L-serine/L-threonine ammonia-lyase: Sdsl (127216027), Sds (127216028).
L-Methionine => S-Adenosyl-L-methionine. Orthophosphate + Diphosphate + S-Adenosyl-L-methionine <=> ATP + L-Methionine + H2O (R00177, EC 2.5.1.6). Catalysed by S-adenosylmethionine synthetase: Mat2b (127219420), Mat2a (127235721), Mat1a (127238301).
N-Acetylornithine => L-Ornithine. N-Acetylornithine + H2O <=> Acetate + L-Ornithine (R00669, EC 3.5.1.14). Catalysed by aminoacylase: Acy1 (127237243).
D-Fructose 6-phosphate <=> D-Fructose 1,6-bisphosphate. ATP + D-Fructose 6-phosphate <=> ADP + D-Fructose 1,6-bisphosphate (R00756, EC 2.7.1.11). Catalysed by 6-phosphofructokinase 1: Pfkl (127224156), Pfkm (127226018), Pfkp (127229794).
D-Fructose 1,6-bisphosphate <=> D-Glyceraldehyde 3-phosphate. D-Fructose 1,6-bisphosphate <=> Glycerone phosphate + D-Glyceraldehyde 3-phosphate (R01068, EC 4.1.2.13). Catalysed by fructose-bisphosphate aldolase, class I: Aldoc (127218846), Aldob (127224687), 127225714, Aldoa (127228347), 127230600.
Phenylpyruvate => L-Phenylalanine. L-Phenylalanine + 2-Oxoglutarate <=> Phenylpyruvate + L-Glutamate (R00694, EC 2.6.1.1). Catalysed by aspartate aminotransferase, cytoplasmic: Got1l1 (127220484), Got1 (127233283); aspartate aminotransferase, mitochondrial: Got2 (127234850).
3-(4-Hydroxyphenyl)pyruvate => L-Tyrosine. L-Tyrosine + 2-Oxoglutarate <=> 3-(4-Hydroxyphenyl)pyruvate + L-Glutamate (R00734, EC 2.6.1.1). Catalysed by aspartate aminotransferase, cytoplasmic: Got1l1, Got1; aspartate aminotransferase, mitochondrial: Got2.
D-Ribose 5-phosphate => 5-Phospho-alpha-D-ribose 1-diphosphate. ATP + D-Ribose 5-phosphate <=> AMP + 5-Phospho-alpha-D-ribose 1-diphosphate (R01049, EC 2.7.6.1). Catalysed by ribose-phosphate pyrophosphokinase: Prps2 (127214472), Prps1l1 (127214962), Prps1 (127217150).
Pyruvate => Oxaloacetate. ATP + Pyruvate + HCO3- <=> ADP + Orthophosphate + Oxaloacetate (R00344, EC 6.4.1.1). Catalysed by pyruvate carboxylase: Pc (127228651).
L-Aspartate <=> Oxaloacetate. L-Aspartate + 2-Oxoglutarate <=> Oxaloacetate + L-Glutamate (R00355, EC 2.6.1.1). Catalysed by aspartate aminotransferase, cytoplasmic: Got1l1, Got1; aspartate aminotransferase, mitochondrial: Got2.
L-Aspartate => L-Asparagine. ATP + L-Aspartate + L-Glutamine + H2O <=> AMP + Diphosphate + L-Asparagine + L-Glutamate (R00578, EC 6.3.5.4). Catalysed by asparagine synthase (glutamine-hydrolysing): Asns (127216454).
L-Glutamate => L-Glutamine. ATP + L-Glutamate + Ammonia <=> ADP + Orthophosphate + L-Glutamine (R00253, EC 6.3.1.2). Catalysed by glutamine synthetase: Glul (127223425).
L-Threonine <=> Glycine. L-Threonine <=> Glycine + Acetaldehyde (R00751, EC 4.1.2.48). Catalysed by threonine aldolase: 127219859.
Glycine <=> L-Serine. 5,10-Methylenetetrahydrofolate + Glycine + H2O <=> Tetrahydrofolate + L-Serine (R00945, EC 2.1.2.1). Catalysed by glycine hydroxymethyltransferase: Shmt2 (127215661), Shmt1 (127219185).
L-Serine => Pyruvate. L-Serine <=> Pyruvate + Ammonia (R00220, EC 4.3.1.17, 4.3.1.19). Catalysed by L-serine/L-threonine ammonia-lyase: Sdsl, Sds.
2-Oxoglutarate <=> L-Glutamate. L-Alanine + 2-Oxoglutarate <=> Pyruvate + L-Glutamate (R00258, EC 2.6.1.2). Catalysed by alanine transaminase: Gpt (127225715), Gpt2 (127229932).
(S)-1-Pyrroline-5-carboxylate => L-Proline. L-Proline + NAD+ <=> (S)-1-Pyrroline-5-carboxylate + NADH + H+ (R01248, EC 1.5.1.2). Catalysed by pyrroline-5-carboxylate reductase: Pycr1, Pycr2, Pycr3.
L-Phenylalanine => L-Tyrosine. Tetrahydrobiopterin + L-Phenylalanine + Oxygen <=> Dihydrobiopterin + L-Tyrosine + H2O (R01795, EC 1.14.16.1). Catalysed by phenylalanine-4-hydroxylase: Pah (127237829).
L-Leucine <=> 4-Methyl-2-oxopentanoate. L-Leucine + 2-Oxoglutarate <=> 4-Methyl-2-oxopentanoate + L-Glutamate (R01090, EC 2.6.1.42). Catalysed by branched-chain amino acid aminotransferase: Bcat1, Bcat2.

This pathway is Biosynthesis of amino acids - Phodopus roborovskii (desert hamster).
KEGG pathway prob01230
Class: Pathway map

[Modules complete in this genome]
Serine biosynthesis, glycerate-3P => serine (M00020)
Urea cycle (M00029)
Cysteine biosynthesis, homocysteine + serine => cysteine (M00338)
Citrate cycle, first carbon oxidation, oxaloacetate => 2-oxoglutarate (M00010)
Glycolysis, core module involving three-carbon compounds (M00002)
PRPP biosynthesis, ribose-5P => PRPP (M00005)
Pentose phosphate pathway, non-oxidative phase, fructose-6P => ribose-5P (M00007)
Proline biosynthesis, glutamate => proline (M00015)
Arginine biosynthesis, ornithine => arginine (M00844)
